Pathway: Ascorbate and aldarate metabolism - Streptomyces sp. VN1
KEGG pathway strv00053
Organism: Streptomyces sp. VN1 (Prokaryotes > Bacteria > Actinomycetota > Streptomyces)
Genes are placed on KEGG's reference pathway by orthology. The organism may not use every step.
Only part of this genome's gene assignments is listed here.
Class: Metabolism > Carbohydrate metabolism

Reactions:
* UDP-glucose => UDP-glucuronate. UDP-glucose + H2O + 2 NAD+ <=> UDP-glucuronate + 2 NADH + 2 H+ (R00286, EC 1.1.1.22). Catalysed by UDPglucose 6-dehydrogenase: EZV63_13665.
